One subsystem of GEM-MIT1002_DRAM_SEED_model (C-CoMP-STC/GEM-mit1002), a genome-scale metabolic model of Alteromonas macleodii: 13 reactions and 14 genes.
The model file names no subsystems; reactions are grouped by the subsystem or pathway that their identifiers have in BiGG, VMH, KEGG or MetaCyc, so a group may be only a fragment of its pathway.

1. 4 hydroxy 3 polyprenylbenzoate carboxy lyase, EC 4.1.1.-
   CO2 + 2-Polyprenylphenol ⇌ H+ + 4-Hydroxy-3-polyprenylbenzoate  (cytosol_0)
   Genes: MIT1002_00167 or MIT1002_03615

2. L-Tyrosine:2-oxoglutarate aminotransferase, EC 2.6.1.1, 2.6.1.5, 2.6.1.57
   2-Oxoglutarate + L-Tyrosine ⇌ L-Glutamate + p-hydroxyphenylpyruvate  (cytosol_0)
   Genes: MIT1002_02346 or MIT1002_02269 or MIT1002_02634

3. 4 Hydroxyphenylpyruvate oxygen oxidoreductase hydroxylating decarboxylating, EC 1.13.11.27
   O2 + p-hydroxyphenylpyruvate → CO2 + Homogentisate  (cytosol_0)
   Genes: MIT1002_01553

4. chorismate pyruvate-lyase (4-hydroxybenzoate-forming), EC 4.1.3.40
   Chorismate → Pyruvate + 4-Hydroxybenzoate  (cytosol_0)
   Genes: MIT1002_00068

5. all trans octaprenyl diphosphate 4 hydroxybenzoate 3 octaprenyltransferase, EC 2.5.1.-, 2.5.1.39
   4-Hydroxybenzoate + Farnesylfarnesylgeraniol → PPi + H+ + 3-Octaprenyl-4-hydroxybenzoate  (cytosol_0)
   Genes: MIT1002_00069

6. 3 octaprenyl 4 hydroxybenzoate carboxy lyase, EC 4.1.1.-
   H+ + 3-Octaprenyl-4-hydroxybenzoate → CO2 + 2-Octaprenylphenol  (cytosol_0)
   Genes: MIT1002_03615 or MIT1002_00167

7. rxn03394, EC 1.14.13.-
   NADPH + O2 + H+ + 2-Octaprenylphenol → H2O + NADP + 2-Octaprenyl-6-hydroxyphenol  (cytosol_0)
   Genes: MIT1002_02982

8. S adenosyl L methionine 3 all trans octaprenylbenzene 1 2 diol 2 O methyltransferase, EC 2.1.1.222
   S-Adenosyl-L-methionine + 2-Octaprenyl-6-hydroxyphenol ⇌ S-Adenosyl-homocysteine + H+ + 2-Octaprenyl-6-methoxyphenol  (cytosol_0)
   Genes: MIT1002_02194

9. 3-demethylubiquinone-9 3-o-methyltransferase, EC 2.1.1.64
   S-Adenosyl-L-methionine + 2-Octaprenyl-3-methyl-5-hydroxy-6-methoxy-1,4-benzoquinone ⇌ S-Adenosyl-homocysteine + H+ + Ubiquinone-8  (cytosol_0)
   Genes: MIT1002_02194

10. rxn03396, EC 1.14.13.-
   NADPH + O2 + 2-Octaprenyl-6-methoxyphenol → H2O + NADP + H+ + 2-Octaprenyl-6-methoxy-1,4-benzoquinone  (cytosol_0)
   Genes: MIT1002_02983

11. rxn03397_c0, EC 2.1.1.201
   S-Adenosyl-L-methionine + 2-Octaprenyl-6-methoxy-1,4-benzoquinone → S-Adenosyl-homocysteine + H+ + 2-Octaprenyl-3-methyl-6-methoxy-1,4-benzoquinone  (cytosol_0)
   Genes: MIT1002_03631

12. 2 Octaprenyl 3 methyl 6 methoxy 1 4 benzoquinone NADPH2 oxygen oxidoreductase, EC 1.14.13.-
   NADPH + O2 + H+ + 2-Octaprenyl-3-methyl-6-methoxy-1,4-benzoquinone → H2O + NADP + 2-Octaprenyl-3-methyl-5-hydroxy-6-methoxy-1,4-benzoquinone  (cytosol_0)
   Genes: MIT1002_01481

13. rxn03392, EC 1.14.13.-
   NADPH + O2 + 2-Hexaprenyl-3-methyl-6-methoxy-1,4-benzoquinone → H2O + NADP + 2-Hexaprenyl-3-methyl-5-hydroxy-6-methoxy-1,4-benzoquinone  (cytosol_0)
   Genes: MIT1002_01789

Subsystem: Ubiquinone and other terpenoid-quinone biosynthesis